Organism: Bos taurus
Category: Metabolite Pathway / Metabolic
Propagated by homology from SMP0023997

Summary:
A triglyceride (TG, triacylglycerol, TAG, or triacylglyceride) is an ester derived from glycerol and three fatty acids. Triglycerides are the main constituents of body fat in humans and other animals, as well as vegetable fat. They are also present in the blood to enable the bidirectional transference of adipose fat and blood glucose from the liver, and are a major component of human skin oils. (Wikipedia) De novo biosynthesis of triglycerides is also known as the phosphatidic acid pathway, and it is mainly associated with the liver and adipose tissue. All membrane-localized enzymes are coloured dark green in the image. First, dihydroxyacetone phosphate (or glycerone phosphate) from glycolysis is used by the cytosolic enzyme glycerol-3-phosphate dehydrogenase [NAD(+)] to synthesize sn-glycerol 3-phosphate. Second, the mitochondrial outer membrane enzyme glycerol-3-phosphate acyltransferase esterifies an acyl-group to the sn-1 position of sn-glycerol 3-phosphate to form 1-acyl-sn-glycerol 3-phosphate (lysophosphatidic acid or LPA). The next three steps are localized to the endoplasmic reticulum membrane. The enzyme 1-acyl-sn-glycerol-3-phosphate acyltransferase converts LPA into phosphatidic acid (1,2-diacyl-sn-glycerol 3-phosphate) by esterifying an acyl-group to the sn-2 position of the glycerol backbone. Next, magnesium-dependent phosphatidate phosphatase catalyzes the conversion of phosphatidic acid into diacylglycerol. Last, the enzyme diacylglycerol O-acyltransferase synthesizes triacylglycerol from diacylglycerol and a fatty acyl-CoA.

Reactions among these elements:
1. Dihydroxyacetone phosphate + NADH => Glycerol 3-phosphate + NAD; catalysed by Glycerol-3-phosphate dehydrogenase [NAD(+)], cytoplasmic (GPD1)
2. Nervonoyl-CoA + Glycerol 3-phosphate => Coenzyme A + LysoPA(24:1(15Z)/0:0); catalysed by Glycerol-3-phosphate acyltransferase (GNPAT)
3. LysoPA(24:1(15Z)/0:0) + γ-Linolenoyl-CoA => Coenzyme A + PA(24:1(15Z)/18:3(6Z,9Z,12Z)); catalysed by 1-Acyl-sn-glycerol-3-phosphate acyltransferase
4. PA(24:1(15Z)/18:3(6Z,9Z,12Z)) + Water => DG(24:1(15Z)/18:3(6Z,9Z,12Z)/0:0) + Phosphate; catalysed by Phosphatidate phosphatase
5. DG(24:1(15Z)/18:3(6Z,9Z,12Z)/0:0) + Docosahexaenoyl-CoA => TG(24:1(15Z)/18:3(6Z,9Z,12Z)/22:6(4Z,7Z,10Z,13Z,16Z,19Z)) + Coenzyme A; catalysed by Diacylglycerol O-acyltransferase

Proteins:
Glycerol-3-phosphate dehydrogenase [NAD(+)], cytoplasmic (GPD1, Q5EA88)

Metabolites:
Coenzyme A; DG(24:1(15Z)/18:3(6Z,9Z,12Z)/0:0); Dihydroxyacetone phosphate; Docosahexaenoyl-CoA; Glycerol 3-phosphate; Hydrogen Ion; LysoPA(24:1(15Z)/0:0); NAD; NADH; Nervonoyl-CoA; PA(24:1(15Z)/18:3(6Z,9Z,12Z)); Phosphate; TG(24:1(15Z)/18:3(6Z,9Z,12Z)/22:6(4Z,7Z,10Z,13Z,16Z,19Z)); Water; γ-Linolenoyl-CoA

References:
PMID 16305752, PMID 16276094, PMID 11860120, PMID 19393038, PMID 11827942, PMID 12077321

Pathway: De Novo Triacylglycerol Biosynthesis TG(24:1(15Z)/18:3(6Z,9Z,12Z)/22:6(4Z,7Z,10Z,13Z,16Z,19Z)) (SMP0156498)